Pathway: Biosynthesis of secondary metabolites - Rhizobium leguminosarum bv. trifolii CB782 (part 2 of 3)
KEGG pathway rlu01110
Organism: Rhizobium leguminosarum bv. trifolii CB782 (Prokaryotes > Bacteria > Alphaproteobacteria > Rhizobium)
Projected from a reference pathway through KEGG orthologs, so not all of it need apply to this organism.

[Ubiquinone biosynthesis, prokaryotes, chorismate (+ polyprenyl-PP) => ubiquinol (module M00117, partly present)]
Step 7: 2-Methoxy-6-all-trans-polyprenyl-1,4-benzoquinol <=> 5-Methoxy-2-methyl-3-(all-trans-polyprenyl)benzene-1,4-diol. S-Adenosyl-L-methionine + 2-Methoxy-6-all-trans-polyprenyl-1,4-benzoquinol <=> S-Adenosyl-L-homocysteine + 5-Methoxy-2-methyl-3-(all-trans-polyprenyl)benzene-1,4-diol (R09737, EC 2.1.1.201). Catalysed by demethylmenaquinone methyltransferase / 2-methoxy-6-polyprenyl-1,4-benzoquinol methylase: RLEG12_33220.
Step 8: 5-Methoxy-2-methyl-3-(all-trans-polyprenyl)benzene-1,4-diol <=> 3-Demethylubiquinol. Reaction R12067. No gene is listed for this step.
Step 9: 3-Demethylubiquinol <=> Ubiquinol. S-Adenosyl-L-methionine + 3-Demethylubiquinol <=> S-Adenosyl-L-homocysteine + Ubiquinol (R12657, EC 2.1.1.64). Catalysed by 2-polyprenyl-6-hydroxyphenyl methylase / 3-demethylubiquinone-9 3-methyltransferase: RLEG12_29065.

[Ornithine-ammonia cycle (module M00978, partly present)]
Step 1: Ammonia <=> L-Glutamine. ATP + L-Glutamate + Ammonia <=> ADP + Orthophosphate + L-Glutamine (R00253, EC 6.3.1.2). Catalysed by glutamine synthetase: RLEG12_01965, RLEG12_13195, RLEG12_16105, glnA (RLEG12_20005), RLEG12_24280, RLEG12_25450.
Step 2: L-Glutamine <=> Carbamoyl phosphate. 2 ATP + L-Glutamine + HCO3- + H2O <=> 2 ADP + Orthophosphate + L-Glutamate + Carbamoyl phosphate (R00575, EC 6.3.5.5). Catalysed by carbamoyl-phosphate synthase large subunit: RLEG12_24775; carbamoyl-phosphate synthase small subunit: RLEG12_24735.
Step 3: Carbamoyl phosphate <=> L-Citrulline. Carbamoyl phosphate + L-Ornithine <=> Orthophosphate + L-Citrulline (R01398, EC 2.1.3.3). Catalysed by ornithine carbamoyltransferase: RLEG12_12160, RLEG12_27100, RLEG12_28115.
Step 4: L-Citrulline <=> N-(L-Arginino)succinate. ATP + L-Citrulline + L-Aspartate <=> AMP + Diphosphate + N-(L-Arginino)succinate (R01954, EC 6.3.4.5). Catalysed by argininosuccinate synthase: RLEG12_22700, RLEG12_30100.
Step 5: N-(L-Arginino)succinate <=> L-Arginine. N-(L-Arginino)succinate <=> Fumarate + L-Arginine (R01086, EC 4.3.2.1). Catalysed by argininosuccinate lyase: RLEG12_29260.
Step 6: L-Arginine <=> CO2 + Ammonia. Reaction R13308. No gene is listed for this step.

[Pantothenate biosynthesis, valine/L-aspartate => pantothenate (module M00119, partly present)]
Step 1: L-Valine <=> 3-Methyl-2-oxobutanoic acid. Reaction R01214 (RLEG12_15490, RLEG12_23535), as in step 5 of module M00019.
Step 2: 3-Methyl-2-oxobutanoic acid <=> 2-Dehydropantoate. 5,10-Methylenetetrahydrofolate + 3-Methyl-2-oxobutanoic acid + H2O <=> Tetrahydrofolate + 2-Dehydropantoate (R01226, EC 2.1.2.11). Catalysed by 3-methyl-2-oxobutanoate hydroxymethyltransferase: RLEG12_01520, RLEG12_06325.
Step 3: 2-Dehydropantoate <=> (R)-Pantoate. (R)-Pantoate + NADP+ <=> 2-Dehydropantoate + NADPH + H+ (R02472, EC 1.1.1.169). Catalysed by 2-dehydropantoate 2-reductase: RLEG12_17955.
Step 4: New starting compound: L-Aspartate <=> beta-Alanine. Reaction R00489. No gene is listed for this step.
Step 5: (R)-Pantoate + beta-Alanine <=> Pantothenate. ATP + (R)-Pantoate + beta-Alanine <=> AMP + Diphosphate + Pantothenate (R02473, EC 6.3.2.1). Catalysed by pantoate--beta-alanine ligase: RLEG12_06330.

[C10-C20 isoprenoid biosynthesis, bacteria (module M00364, partly present)]
Step 1: Dimethylallyl diphosphate + Isopentenyl diphosphate <=> Geranyl diphosphate. Dimethylallyl diphosphate + Isopentenyl diphosphate <=> Diphosphate + Geranyl diphosphate (R01658, EC 2.5.1.1). Catalysed by farnesyl diphosphate synthase: RLEG12_30740.
Step 2: Geranyl diphosphate + Isopentenyl diphosphate <=> trans,trans-Farnesyl diphosphate. Geranyl diphosphate + Isopentenyl diphosphate <=> Diphosphate + trans,trans-Farnesyl diphosphate (R02003, EC 2.5.1.10). Catalysed by farnesyl diphosphate synthase: RLEG12_30740.
Step 3: trans,trans-Farnesyl diphosphate + Isopentenyl diphosphate <=> Geranylgeranyl diphosphate. Reaction R02061. No gene is listed for this step.

[Aerobactin biosynthesis, lysine => aerobactin (module M00918, partly present)]
Step 1: L-Lysine <=> N6-Hydroxy-L-lysine. L-Lysine + Oxygen + NADPH + H+ <=> N6-Hydroxy-L-lysine + NADP+ + H2O (R00448, EC 1.14.13.59). Catalysed by lysine N6-hydroxylase: RLEG12_10340.
Step 2: N6-Hydroxy-L-lysine <=> N6-Acetyl-N6-hydroxy-L-lysine. Acetyl-CoA + N6-Hydroxy-L-lysine <=> CoA + N6-Acetyl-N6-hydroxy-L-lysine (R03168, EC 2.3.1.102). Catalysed by acetyl CoA:N6-hydroxylysine acetyl transferase: RLEG12_10325.
Step 3: N6-Acetyl-N6-hydroxy-L-lysine + Citrate <=> N2-Citryl-N6-acetyl-N6-hydroxy-L-lysine. Reaction R10090. No gene is listed for this step.
Step 4: N2-Citryl-N6-acetyl-N6-hydroxy-L-lysine <=> Aerobactin. Reaction R10091. No gene is listed for this step.

[Further reactions]
- Geranylgeranyl diphosphate <=> Prephytoene diphosphate. 2 Geranylgeranyl diphosphate <=> Diphosphate + Prephytoene diphosphate (R02065, EC 2.5.1.32). Catalysed by 15-cis-phytoene synthase: RLEG12_18950.
- Prephytoene diphosphate <=> 15-cis-Phytoene. Prephytoene diphosphate <=> Diphosphate + 15-cis-Phytoene (R04218, EC 2.5.1.32). Catalysed by 15-cis-phytoene synthase: RLEG12_18950.
- Acetyl-CoA <=> Acetoacetyl-CoA. 2 Acetyl-CoA <=> CoA + Acetoacetyl-CoA (R00238, EC 2.3.1.9). Catalysed by acetyl-CoA C-acetyltransferase: RLEG12_05195, RLEG12_06280, RLEG12_12395, RLEG12_30705.
- (5S,6S)-6-Amino-5-hydroxycyclohexa-1,3-diene-1-carboxylate <=> (1R,6S)-6-Amino-5-oxocyclohex-2-ene-1-carboxylate (R09707, EC 5.3.3.17). Catalysed by trans-2,3-dihydro-3-hydroxyanthranilate isomerase: RLEG12_23490, RLEG12_27710.
- 2-Phosphoglycolate <=> Glycolate. 2-Phosphoglycolate + H2O <=> Glycolate + Orthophosphate (R01334, EC 3.1.3.18). Catalysed by phosphoglycolate phosphatase: RLEG12_13820, RLEG12_20725, RLEG12_21500.
- Glycolate + Oxygen <=> Glyoxylate + Hydrogen peroxide (R00475, EC 1.1.3.15). Catalysed by glycolate dehydrogenase FAD-linked subunit: RLEG12_13640; glycolate dehydrogenase FAD-binding subunit: RLEG12_13645; glycolate dehydrogenase iron-sulfur subunit: RLEG12_13650.
- Hydrogen peroxide <=> Oxygen. 2 Hydrogen peroxide <=> Oxygen + 2 H2O (R00009, EC 1.11.1.6). Catalysed by catalase: RLEG12_18480.
- Glycine <=> L-Serine. 5,10-Methylenetetrahydrofolate + Glycine + H2O <=> Tetrahydrofolate + L-Serine (R00945, EC 2.1.2.1). Catalysed by glycine hydroxymethyltransferase: RLEG12_16930.
- Hydroxypyruvate <=> D-Glycerate. D-Glycerate + NAD+ <=> Hydroxypyruvate + NADH + H+ (R01388, EC 1.1.1.26, 1.1.1.81). Catalysed by glyoxylate reductase: RLEG12_32010; glyoxylate/hydroxypyruvate reductase: RLEG12_05275, RLEG12_08615, RLEG12_09655, RLEG12_32230.
- Hydroxypyruvate <=> D-Glycerate. D-Glycerate + NADP+ <=> Hydroxypyruvate + NADPH + H+ (R01392, EC 1.1.1.79, 1.1.1.81). Catalysed by glyoxylate/hydroxypyruvate reductase: RLEG12_05275, RLEG12_08615, RLEG12_09655, RLEG12_32230.
- Glycine <=> Ammonia. Glycine + Tetrahydrofolate + NAD+ <=> 5,10-Methylenetetrahydrofolate + Ammonia + CO2 + NADH + H+ (R01221, EC 1.4.1.27). Catalysed by glycine cleavage system P protein (glycine dehydrogenase): RLEG12_20770; dihydrolipoyl dehydrogenase: RLEG12_05220, RLEG12_19520, RLEG12_29810; glycine cleavage system T protein (aminomethyltransferase): RLEG12_01975, RLEG12_02035, RLEG12_20760; glycine cleavage system H protein: RLEG12_20765.
- Demethylmenaquinol <=> Menaquinol. Demethylmenaquinol + S-Adenosyl-L-methionine <=> Menaquinol + S-Adenosyl-L-homocysteine (R09736, EC 2.1.1.163). Catalysed by demethylmenaquinone methyltransferase / 2-methoxy-6-polyprenyl-1,4-benzoquinol methylase: RLEG12_33220.
- L-Galactose <=> L-Galactono-1,4-lactone. L-Galactose + NAD+ <=> L-Galactono-1,4-lactone + NADH + H+ (R07675, EC 1.1.1.122). Catalysed by D-threo-aldose 1-dehydrogenase: RLEG12_12045.
- Glycine <=> 5-Aminolevulinate. Succinyl-CoA + Glycine <=> 5-Aminolevulinate + CoA + CO2 (R00830, EC 2.3.1.37). Catalysed by 5-aminolevulinate synthase: RLEG12_29565.
- Anthraniloyl-CoA <=> 2-Methylquinolin-4-ol. Anthraniloyl-CoA + 2 Malonyl-CoA <=> 2-Methylquinolin-4-ol + 3 CO2 + 3 CoA (R12049, EC 2.3.1.-). Catalysed by acyl carrier protein: RLEG12_16630.
- Indoleglycerol phosphate <=> Indole. Indoleglycerol phosphate <=> Indole + D-Glyceraldehyde 3-phosphate (R02340, EC 4.2.1.20). Catalysed by tryptophan synthase alpha chain: trpA; tryptophan synthase beta chain: RLEG12_31380.
- L-Methionine <=> S-Adenosyl-L-methionine. Orthophosphate + Diphosphate + S-Adenosyl-L-methionine <=> ATP + L-Methionine + H2O (R00177, EC 2.5.1.6). Catalysed by S-adenosylmethionine synthetase: RLEG12_11385.
- L-4-Hydroxyphenylglycine + L-Arginine + L-Serine <=> Nocardicin G. 5 ATP + 3 L-4-Hydroxyphenylglycine + L-Arginine + L-Serine + H2O <=> 5 AMP + 5 Diphosphate + Nocardicin G + L-4-Hydroxyphenylglycyl-L-arginine (R10880). Catalysed by MbtH protein: RLEG12_10330.
- L-Arogenate <=> L-Phenylalanine. L-Arogenate <=> L-Phenylalanine + H2O + CO2 (R00691, EC 4.2.1.51). Catalysed by prephenate dehydratase: RLEG12_31980.
- 3-Dehydroshikimate <=> 3,4-Dihydroxybenzoate. 3-Dehydroshikimate <=> 3,4-Dihydroxybenzoate + H2O (R01627, EC 4.2.1.118). Catalysed by 3-dehydroshikimate dehydratase: RLEG12_03540, RLEG12_05885.
- L-Glutamate + L-Cysteine => gamma-L-Glutamyl-L-cysteine. ATP + L-Glutamate + L-Cysteine <=> ADP + Orthophosphate + gamma-L-Glutamyl-L-cysteine (R00894, EC 6.3.2.2). Catalysed by glutamate---cysteine ligase: RLEG12_13595.
- trans,trans-Farnesyl diphosphate <=> di-trans,poly-cis-Undecaprenyl diphosphate. trans,trans-Farnesyl diphosphate + 8 Isopentenyl diphosphate <=> di-trans,poly-cis-Undecaprenyl diphosphate + 8 Diphosphate (R06447, EC 2.5.1.31). Catalysed by undecaprenyl diphosphate synthase: RLEG12_19415.
- trans,trans-Farnesyl diphosphate <=> all-trans-Octaprenyl diphosphate. trans,trans-Farnesyl diphosphate + 5 Isopentenyl diphosphate <=> all-trans-Octaprenyl diphosphate + 5 Diphosphate (R09248, EC 2.5.1.90). Catalysed by octaprenyl-diphosphate synthase: RLEG12_13990.
- Acyl-carrier protein + Malonyl-CoA <=> Malonyl-[acyl-carrier protein]. Malonyl-CoA + Acyl-carrier protein <=> CoA + Malonyl-[acyl-carrier protein] (R01626, EC 2.3.1.39). Catalysed by [acyl-carrier-protein] S-malonyltransferase: RLEG12_16620.
- Acetyl-CoA <=> Malonyl-CoA. ATP + Acetyl-CoA + HCO3- <=> ADP + Orthophosphate + Malonyl-CoA (R00742, EC 6.4.1.2). Catalysed by acetyl-CoA carboxylase, biotin carboxylase subunit: RLEG12_05780, RLEG12_19140; acetyl-CoA carboxylase carboxyl transferase subunit alpha: RLEG12_29430; acetyl-CoA carboxylase carboxyl transferase subunit beta: RLEG12_31390; acetyl-CoA carboxylase biotin carboxyl carrier protein: RLEG12_05785, RLEG12_19145.
- Acetaldehyde <=> Acetate. Acetaldehyde + NAD+ + H2O <=> Acetate + NADH + H+ (R00710, EC 1.2.1.3). Catalysed by aldehyde dehydrogenase (NAD+): RLEG12_05255, RLEG12_08565, RLEG12_09640, RLEG12_09805.
- Acetate <=> Acetyl-CoA. ATP + Acetate + CoA <=> AMP + Diphosphate + Acetyl-CoA (R00235, EC 6.2.1.1). Catalysed by acetyl-CoA synthetase: RLEG12_09890, RLEG12_29140, RLEG12_31200.
- cis-beta-D-Glucosyl-2-hydroxycinnamate <=> cis-2-Hydroxycinnamate. cis-beta-D-Glucosyl-2-hydroxycinnamate + H2O <=> cis-2-Hydroxycinnamate + D-Glucose (R04998, EC 3.2.1.21). Catalysed by beta-glucosidase: RLEG12_10150; beta-glucosidase: RLEG12_28415.
- Acetaldehyde <=> Acetate. Acetaldehyde + NADP+ + H2O <=> Acetate + NADPH + H+ (R00711, EC 1.2.1.-). Catalysed by aldehyde dehydrogenase: RLEG12_28850.
- Malonyl-CoA <=> Dodecanoyl-[acyl-carrier protein]. Malonyl-CoA + Acetyl-CoA <=> Dodecanoyl-[acyl-carrier protein] (R11671). Catalysed by 3-oxoacyl-[acyl-carrier protein] reductase: RLEG12_03085, RLEG12_06565, RLEG12_08465, RLEG12_10560, RLEG12_15040, RLEG12_16060, RLEG12_16625, RLEG12_26785, RLEG12_29650; enoyl-[acyl-carrier protein] reductase I: RLEG12_14280, RLEG12_31855; [acyl-carrier-protein] S-malonyltransferase: RLEG12_16620.
- L-Aspartate <=> Oxaloacetate. L-Aspartate + 2-Oxoglutarate <=> Oxaloacetate + L-Glutamate (R00355, EC 2.6.1.1). Catalysed by aspartate aminotransferase: RLEG12_05755, RLEG12_24890.
- Oxaloacetate <=> Phosphoenolpyruvate. ATP + Oxaloacetate <=> ADP + Phosphoenolpyruvate + CO2 (R00341, EC 4.1.1.49). Catalysed by phosphoenolpyruvate carboxykinase (ATP): RLEG12_31460.
- Phosphoenolpyruvate + Glycerone <=> Pyruvate + Glycerone phosphate (R01012, EC 2.7.1.121). Catalysed by phosphoenolpyruvate---glycerone phosphotransferase subunit DhaK: RLEG12_22400.
- Pyruvate <=> Phosphoenolpyruvate. ATP + Pyruvate <=> ADP + Phosphoenolpyruvate (R00200, EC 2.7.1.40). Catalysed by pyruvate kinase: RLEG12_27885.
- Pyruvate <=> Acetyl-CoA. Pyruvate + CoA + NAD+ <=> Acetyl-CoA + CO2 + NADH + H+ (R00209, EC 1.2.1.104). Catalysed by pyruvate dehydrogenase E1 component subunit alpha: RLEG12_19495; pyruvate dehydrogenase E1 component subunit beta: RLEG12_19500; dihydrolipoyl dehydrogenase: RLEG12_05220, RLEG12_19520, RLEG12_29810; pyruvate dehydrogenase E2 component (dihydrolipoyllysine-residue acetyltransferase): RLEG12_19505.
- Feruloyl-CoA <=> 4-Hydroxy-3-methoxyphenyl-beta-hydroxypropanoyl-CoA. Feruloyl-CoA + H2O <=> 4-Hydroxy-3-methoxyphenyl-beta-hydroxypropanoyl-CoA (R05772, EC 4.1.2.61). Catalysed by feruloyl-CoA hydratase/lyase: RLEG12_10850.
- 4-Hydroxy-3-methoxyphenyl-beta-hydroxypropanoyl-CoA <=> 4-Hydroxy-3-methoxy-benzaldehyde. 4-Hydroxy-3-methoxyphenyl-beta-hydroxypropanoyl-CoA <=> 4-Hydroxy-3-methoxy-benzaldehyde + Acetyl-CoA (R05773, EC 4.1.2.61). Catalysed by feruloyl-CoA hydratase/lyase: RLEG12_10850.
- Sinapyl alcohol <=> Syringyl lignin (R03919, EC 1.11.1.21). Catalysed by catalase-peroxidase: RLEG12_06315.
- Dopamine <=> 3,4-Dihydroxyphenylacetaldehyde. Dopamine + H2O + Oxygen <=> 3,4-Dihydroxyphenylacetaldehyde + Ammonia + Hydrogen peroxide (R04300, EC 1.4.3.4). Catalysed by monoamine oxidase: RLEG12_02080.
- L-Tyrosine <=> 3-(4-Hydroxyphenyl)pyruvate. L-Tyrosine + 2-Oxoglutarate <=> 3-(4-Hydroxyphenyl)pyruvate + L-Glutamate (R00734, EC 2.6.1.1, 2.6.1.57, 2.6.1.9). Catalysed by aspartate aminotransferase: RLEG12_05755, RLEG12_24890; histidinol-phosphate aminotransferase: RLEG12_16205, RLEG12_29335, RLEG12_30745; aromatic-amino-acid transaminase: RLEG12_03980.
- Coniferyl alcohol <=> Guaiacyl lignin (R02596, EC 1.11.1.21). Catalysed by catalase-peroxidase: RLEG12_06315.
- 4-Coumaryl alcohol <=> p-Hydroxyphenyl lignin (R04007, EC 1.11.1.21). Catalysed by catalase-peroxidase: RLEG12_06315.
- Dimethylallyl diphosphate <=> tRNA containing 6-isopentenyladenosine. Dimethylallyl diphosphate + tRNA adenine <=> Diphosphate + tRNA containing 6-isopentenyladenosine (R01122, EC 2.5.1.75). Catalysed by tRNA dimethylallyltransferase: RLEG12_23800.
- Dimethylallyl diphosphate <=> 1-Hydroxy-2-methyl-2-butenyl 4-diphosphate. Dimethylallyl diphosphate + 2 Oxidized ferredoxin + H2O <=> 1-Hydroxy-2-methyl-2-butenyl 4-diphosphate + 2 Reduced ferredoxin + 2 H+ (R08210, EC 1.17.7.4). Catalysed by 4-hydroxy-3-methylbut-2-en-1-yl diphosphate reductase: RLEG12_14380.
- Menaquinone <=> Menaquinol. Menaquinone + H+ + NADH <=> Menaquinol + NAD+ (R02964, EC 1.6.5.2). Catalysed by NAD(P)H dehydrogenase (quinone): RLEG12_23675.
- Phylloquinol <=> Phylloquinone. Phylloquinone + NADH + H+ <=> Phylloquinol + NAD+ (R03816, EC 1.6.5.2). Catalysed by NAD(P)H dehydrogenase (quinone): RLEG12_23675.
- Diacetyl <=> (S)-Acetoin. Diacetyl + NADH + H+ <=> (S)-Acetoin + NAD+ (R09078, EC 1.1.1.304). Catalysed by meso-butanediol dehydrogenase / (S,S)-butanediol dehydrogenase / diacetyl reductase: RLEG12_21630.
- 2-Oxoglutarate <=> Succinyl-CoA. 2-Oxoglutarate + CoA + NAD+ <=> Succinyl-CoA + CO2 + NADH + H+ (R08549, EC 1.2.1.105). Catalysed by 2-oxoglutarate dehydrogenase E1 component: sucA (RLEG12_29845); dihydrolipoyl dehydrogenase: RLEG12_05220, RLEG12_19520, RLEG12_29810; 2-oxoglutarate dehydrogenase E2 component (dihydrolipoamide succinyltransferase): RLEG12_29835.
- L-Glutamate <=> 2-Oxoglutarate. 2 L-Glutamate + NADP+ <=> L-Glutamine + 2-Oxoglutarate + NADPH + H+ (R00114, EC 1.4.1.13). Catalysed by glutamate synthase (NADPH) large chain: RLEG12_28005; glutamate synthase (NADPH) small chain: gltD (RLEG12_28000).
- L-Glutamate <=> L-Glutamyl 5-phosphate. ATP + L-Glutamate <=> ADP + L-Glutamyl 5-phosphate (R00239, EC 2.7.2.11). Catalysed by glutamate 5-kinase: RLEG12_30955.
- L-Glutamate <=> N-Acetyl-L-glutamate. Acetyl-CoA + L-Glutamate <=> CoA + N-Acetyl-L-glutamate (R00259, EC 2.3.1.1). Catalysed by glutamate N-acetyltransferase / amino-acid N-acetyltransferase: RLEG12_29115.
- N-Acetyl-L-glutamate <=> N-Acetyl-L-glutamate 5-phosphate. ATP + N-Acetyl-L-glutamate <=> ADP + N-Acetyl-L-glutamate 5-phosphate (R02649, EC 2.7.2.8). Catalysed by acetylglutamate kinase: RLEG12_11670.
- Uroporphyrinogen I <=> Coproporphyrinogen I. Uroporphyrinogen I <=> Coproporphyrinogen I + 4 CO2 (R04972, EC 4.1.1.37). Catalysed by uroporphyrinogen decarboxylase: RLEG12_31275.
- 13(1)-Oxo-magnesium-protoporphyrin IX 13-monomethyl ester <=> Divinylprotochlorophyllide. 13(1)-Oxo-magnesium-protoporphyrin IX 13-monomethyl ester + S-Adenosyl-L-methionine <=> Divinylprotochlorophyllide + 5'-Deoxyadenosine + L-Methionine (R06270, EC 1.21.98.3). Catalysed by anaerobic magnesium-protoporphyrin IX monomethyl ester cyclase: RLEG12_11650.
- 13(1)-Hydroxy-magnesium-protoporphyrin IX 13-monomethyl ester <=> 13(1)-Oxo-magnesium-protoporphyrin IX 13-monomethyl ester. 13(1)-Hydroxy-magnesium-protoporphyrin IX 13-monomethyl ester + S-Adenosyl-L-methionine <=> 13(1)-Oxo-magnesium-protoporphyrin IX 13-monomethyl ester + 5'-Deoxyadenosine + L-Methionine (R06269, EC 1.21.98.3). Catalysed by anaerobic magnesium-protoporphyrin IX monomethyl ester cyclase: RLEG12_11650.
- Magnesium protoporphyrin monomethyl ester <=> 13(1)-Hydroxy-magnesium-protoporphyrin IX 13-monomethyl ester. Magnesium protoporphyrin monomethyl ester + S-Adenosyl-L-methionine + H2O <=> 13(1)-Hydroxy-magnesium-protoporphyrin IX 13-monomethyl ester + 5'-Deoxyadenosine + L-Methionine (R06268, EC 1.21.98.3). Catalysed by anaerobic magnesium-protoporphyrin IX monomethyl ester cyclase: RLEG12_11650.
- Heme <=> Heme O. Heme + H2O + trans,trans-Farnesyl diphosphate <=> Heme O + Diphosphate (R07411, EC 2.5.1.141). Catalysed by heme o synthase: RLEG12_14345.
- Heme O <=> Heme A. Heme O + H2O + 2 Acceptor <=> Heme A + 2 Reduced acceptor (R07412, EC 1.17.99.9). Catalysed by heme a synthase: RLEG12_17195.
- Heme <=> Biliverdin-IX-delta. Heme + 3 Reduced acceptor + 3 Oxygen <=> Biliverdin-IX-delta + CO + Fe2+ + 3 Acceptor + 3 H2O (R11816, EC 1.14.99.58). Catalysed by heme oxygenase (biliverdin-IX-beta and delta-forming): RLEG12_25370.
- 3-Phospho-D-glycerate <=> 3-Phospho-D-glyceroyl phosphate. ATP + 3-Phospho-D-glycerate <=> ADP + 3-Phospho-D-glyceroyl phosphate (R01512, EC 2.7.2.3). Catalysed by phosphoglycerate kinase: pgk (RLEG12_27700).
- 3-Phospho-D-glycerate <=> 3-Phosphonooxypyruvate. 3-Phospho-D-glycerate + NAD+ <=> 3-Phosphonooxypyruvate + NADH + H+ (R01513, EC 1.1.1.95). Catalysed by D-3-phosphoglycerate dehydrogenase / 2-oxoglutarate reductase: RLEG12_11060, RLEG12_27445.
- L-Serine <=> Pyruvate. L-Serine <=> Pyruvate + Ammonia (R00220, EC 4.3.1.17, 4.3.1.19). Catalysed by L-serine dehydratase: RLEG12_20610; threonine dehydratase: eutB (RLEG12_04765), eutB (RLEG12_09735), RLEG12_09810, RLEG12_18250, RLEG12_27850; L-serine/L-threonine ammonia-lyase: RLEG12_31080.
- L-Serine <=> O-Phospho-L-serine. O-Phospho-L-serine + H2O <=> L-Serine + Orthophosphate (R00582, EC 3.1.3.3). Catalysed by phosphoserine phosphatase: RLEG12_23805.
- O-Phospho-L-serine <=> 3-Phosphonooxypyruvate. O-Phospho-L-serine + 2-Oxoglutarate <=> 3-Phosphonooxypyruvate + L-Glutamate (R04173, EC 2.6.1.52). Catalysed by phosphoserine aminotransferase: RLEG12_27450.
- L-Cystathionine <=> L-Homocysteine. L-Cystathionine + H2O <=> L-Homocysteine + Ammonia + Pyruvate (R01286, EC 4.4.1.13). Catalysed by cysteine-S-conjugate beta-lyase: RLEG12_19325.
- L-Homocysteine <=> L-Methionine. 5-Methyltetrahydrofolate + L-Homocysteine <=> Tetrahydrofolate + L-Methionine (R00946, EC 2.1.1.13). Catalysed by 5-methyltetrahydrofolate--homocysteine methyltransferase: RLEG12_24365.
- 2-(2'-Methylthio)ethylmalic acid <=> 3-(2'-Methylthio)ethylmalic acid (R08620, EC 4.2.1.170). Catalysed by 3-isopropylmalate/(R)-2-methylmalate dehydratase large subunit: RLEG12_30320.
- 2-Oxo-5-methylthiopentanoic acid <=> Homomethionine. 2-Oxo-5-methylthiopentanoic acid + L-Amino acid <=> Homomethionine + 2-Oxo acid (R08622, EC 2.6.1.-). Catalysed by branched-chain amino acid aminotransferase: RLEG12_15490, RLEG12_23535.
- L-Homocysteine <=> L-Methionine. 5-Methyltetrahydropteroyltri-L-glutamate + L-Homocysteine <=> Tetrahydropteroyltri-L-glutamate + L-Methionine (R04405, EC 2.1.1.14). Catalysed by 5-methyltetrahydropteroyltriglutamate--homocysteine methyltransferase: RLEG12_28820.
- D-Glycerate <=> 2-Phospho-D-glycerate. D-Glycerate + ATP <=> 2-Phospho-D-glycerate + ADP (R08572, EC 2.7.1.165). Catalysed by glycerate 2-kinase: RLEG12_18455.
- 2-Phospho-D-glycerate <=> Phosphoenolpyruvate. 2-Phospho-D-glycerate <=> Phosphoenolpyruvate + H2O (R00658, EC 4.2.1.11). Catalysed by enolase 1/2/3: eno (RLEG12_19485).
- 2-Phospho-D-glycerate <=> 3-Phospho-D-glycerate (R01518, EC 5.4.2.11). Catalysed by 2,3-bisphosphoglycerate-dependent phosphoglycerate mutase: RLEG12_21365, RLEG12_32180.
- Ammonia <=> Carbamoyl phosphate. ATP + Ammonia + HCO3- <=> ADP + Carbamoyl phosphate + H2O (R00150, EC 2.7.2.2). Catalysed by carbamate kinase: RLEG12_27095.
- Ammonia <=> L-Glutamine. L-Glutamine + H2O <=> L-Glutamate + Ammonia (R00256, EC 3.5.1.2, 6.3.5.5). Catalysed by glutaminase: RLEG12_21155; carbamoyl-phosphate synthase large subunit: RLEG12_24775; carbamoyl-phosphate synthase small subunit: RLEG12_24735; phosphoribosylformylglycinamidine synthase subunit PurQ / glutaminase: RLEG12_21005.
- L-Proline <=> (S)-1-Pyrroline-5-carboxylate. L-Proline + NAD+ <=> (S)-1-Pyrroline-5-carboxylate + NADH + H+ (R01248, EC 1.5.1.2). Catalysed by pyrroline-5-carboxylate reductase: RLEG12_10510, RLEG12_24980.
- L-Proline <=> (S)-1-Pyrroline-5-carboxylate. L-Proline + NADP+ <=> (S)-1-Pyrroline-5-carboxylate + NADPH + H+ (R01251, EC 1.5.1.2). Catalysed by pyrroline-5-carboxylate reductase: RLEG12_10510, RLEG12_24980.
- L-Proline <=> (S)-1-Pyrroline-5-carboxylate. L-Proline + Quinone <=> (S)-1-Pyrroline-5-carboxylate + Hydroquinone (R01253, EC 1.5.5.2). Catalysed by RHH-type transcriptional regulator, proline utilization regulon repressor / proline dehydrogenase / delta 1-pyrroline-5-carboxylate dehydrogenase: putA (RLEG12_11030).
- ATP + Glycerol <=> ADP + sn-Glycerol 3-phosphate (R00847, EC 2.7.1.30). Catalysed by glycerol kinase: RLEG12_07070, RLEG12_21590, RLEG12_25560.
- ATP + Glycerone <=> ADP + Glycerone phosphate (R01011, EC 2.7.1.29). Catalysed by glycerone kinase: RLEG12_22370.
- Links D-Glyceraldehyde and D-Glycerate. D-Glyceraldehyde + NAD+ + H2O <=> D-Glycerate + NADH + H+ (R01752, EC 1.2.1.3). Catalysed by aldehyde dehydrogenase (NAD+): RLEG12_05255, RLEG12_08565, RLEG12_09640, RLEG12_09805.
- CDP-diacylglycerol <=> Phosphatidylserine. CDP-diacylglycerol + L-Serine <=> CMP + Phosphatidylserine (R01800, EC 2.7.8.8). Catalysed by CDP-diacylglycerol---serine O-phosphatidyltransferase: RLEG12_16475.
- Phosphatidylserine <=> Phosphatidylethanolamine. Phosphatidylserine <=> Phosphatidylethanolamine + CO2 (R02055, EC 4.1.1.65). Catalysed by phosphatidylserine decarboxylase: RLEG12_16480.
- Phosphatidylethanolamine <=> Phosphatidate. Phosphatidylethanolamine + H2O <=> Ethanolamine + Phosphatidate (R02051, EC 3.1.4.4). Catalysed by phospholipase D1/2: RLEG12_04165.
- Phosphatidate <=> CDP-diacylglycerol. CTP + Phosphatidate <=> Diphosphate + CDP-diacylglycerol (R01799, EC 2.7.7.41). Catalysed by phosphatidate cytidylyltransferase: RLEG12_06475, RLEG12_19420.
- CDP-diacylglycerol <=> Phosphatidylcholine. CDP-diacylglycerol + Choline <=> CMP + Phosphatidylcholine (R05794, EC 2.7.8.24). Catalysed by phosphatidylcholine synthase: RLEG12_19890.
- Phosphatidylcholine <=> Phosphatidate. Phosphatidylcholine + H2O <=> Phosphatidate + Choline (R01310, EC 3.1.4.4). Catalysed by phospholipase D1/2: RLEG12_04165.
- Phosphatidate <=> 1-Acyl-sn-glycerol 3-phosphate. Phosphatidate + CoA <=> 1-Acyl-sn-glycerol 3-phosphate + Acyl-CoA (R02241, EC 2.3.1.51). Catalysed by 1-acyl-sn-glycerol-3-phosphate acyltransferase: RLEG12_29310.
- 1,2-Diacyl-sn-glycerol <=> Phosphatidate. ATP + 1,2-Diacyl-sn-glycerol <=> ADP + Phosphatidate (R02240, EC 2.7.1.107). Catalysed by diacylglycerol kinase (ATP): RLEG12_21900.
- Phosphatidylethanolamine <=> Phosphatidyl-N-methylethanolamine. S-Adenosyl-L-methionine + Phosphatidylethanolamine <=> S-Adenosyl-L-homocysteine + Phosphatidyl-N-methylethanolamine (R02056, EC 2.1.1.17). Catalysed by phosphatidylethanolamine/phosphatidyl-N-methylethanolamine N-methyltransferase: RLEG12_08475, RLEG12_11805, RLEG12_15550, RLEG12_32935.
- Phosphatidyl-N-methylethanolamine <=> Phosphatidyl-N-dimethylethanolamine. S-Adenosyl-L-methionine + Phosphatidyl-N-methylethanolamine <=> S-Adenosyl-L-homocysteine + Phosphatidyl-N-dimethylethanolamine (R03424, EC 2.1.1.71). Catalysed by phosphatidylethanolamine/phosphatidyl-N-methylethanolamine N-methyltransferase: RLEG12_08475, RLEG12_11805, RLEG12_15550, RLEG12_32935.
- Phosphatidyl-N-dimethylethanolamine <=> Phosphatidylcholine. S-Adenosyl-L-methionine + Phosphatidyl-N-dimethylethanolamine <=> S-Adenosyl-L-homocysteine + Phosphatidylcholine (R01320, EC 2.1.1.71). Catalysed by phosphatidylethanolamine/phosphatidyl-N-methylethanolamine N-methyltransferase: RLEG12_08475, RLEG12_11805, RLEG12_15550, RLEG12_32935.
- ADP <=> ATP. ATP + NDP <=> ADP + Nucleoside triphosphate (R00331, EC 2.7.4.6). Catalysed by nucleoside-diphosphate kinase: RLEG12_16740.
- L-Ornithine <=> L-Glutamate 5-semialdehyde. L-Ornithine + 2-Oxoglutarate <=> L-Glutamate 5-semialdehyde + L-Glutamate (R00667, EC 2.6.1.13). Catalysed by ornithine--oxo-acid transaminase: rocD (RLEG12_29595).
- L-Glutamate 5-semialdehyde <=> L-Glutamyl 5-phosphate. L-Glutamate 5-semialdehyde + Orthophosphate + NADP+ <=> L-Glutamyl 5-phosphate + NADPH + H+ (R03313, EC 1.2.1.41). Catalysed by glutamate-5-semialdehyde dehydrogenase: proA (RLEG12_30960).
- N-Acetyl-L-glutamate 5-semialdehyde <=> N-Acetyl-L-glutamate 5-phosphate. N-Acetyl-L-glutamate 5-semialdehyde + Orthophosphate + NADP+ <=> N-Acetyl-L-glutamate 5-phosphate + NADPH + H+ (R03443, EC 1.2.1.38). Catalysed by N-acetyl-gamma-glutamyl-phosphate reductase: RLEG12_17205.
- L-Ornithine <=> Putrescine. L-Ornithine <=> Putrescine + CO2 (R00670, EC 4.1.1.17). Catalysed by ornithine decarboxylase: RLEG12_27075, RLEG12_28355.
